# Glyoxylate and dicarboxylate metabolism - Lactococcus lactis subsp. cremoris A76
KEGG pathway llr00630
Organism: Lactococcus lactis subsp. cremoris A76 (Prokaryotes > Bacteria > Bacilli > Lactococcus)
Projected from a reference pathway through KEGG orthologs, so not all of it need apply to this organism.
Class: Metabolism > Carbohydrate metabolism

## Reactions
* Acetyl-CoA => Acetoacetyl-CoA. 2 Acetyl-CoA <=> CoA + Acetoacetyl-CoA (R00238, EC 2.3.1.9). Catalysed by acetyl-CoA C-acetyltransferase: llh_4675.
* Glycine => L-Serine. 5,10-Methylenetetrahydrofolate + Glycine + H2O <=> Tetrahydrofolate + L-Serine (R00945, EC 2.1.2.1). Catalysed by glycine hydroxymethyltransferase: llh_10030.
* Glycine => Ammonia. Glycine + Tetrahydrofolate + NAD+ <=> 5,10-Methylenetetrahydrofolate + Ammonia + CO2 + NADH + H+ (R01221, EC 1.4.1.27). Catalysed by dihydrolipoyl dehydrogenase: llh_0195.
* Acetyl-CoA + Oxaloacetate <=> Citrate. Citrate + CoA <=> Acetyl-CoA + H2O + Oxaloacetate (R00351, EC 2.3.3.1, 2.3.3.5). Catalysed by citrate synthase: llh_9625.
* Citrate <=> cis-Aconitate. Citrate <=> cis-Aconitate + H2O (R01325, EC 4.2.1.3). Catalysed by aconitate hydratase: llh_9620.
* cis-Aconitate <=> Isocitrate. Isocitrate <=> cis-Aconitate + H2O (R01900, EC 4.2.1.3). Catalysed by aconitate hydratase: llh_9620.
* L-Glutamate => L-Glutamine. ATP + L-Glutamate + Ammonia <=> ADP + Orthophosphate + L-Glutamine (R00253, EC 6.3.1.2). Catalysed by glutamine synthetase: llh_12860.
* D-Glycerate => 2-Phospho-D-glycerate. D-Glycerate + ATP <=> 2-Phospho-D-glycerate + ADP (R08572, EC 2.7.1.165). Catalysed by glycerate 2-kinase: llh_8415.
* 4-Hydroxy-2-oxoglutarate <=> Pyruvate + Glyoxylate (R00470, EC 4.1.3.42). Catalysed by 2-dehydro-3-deoxyphosphogluconate aldolase / (4S)-4-hydroxy-2-oxoglutarate aldolase: llh_4350.
